Pinene, camphor and geraniol degradation - Myroides sp. JBRI-B21084
KEGG pathway mcla00907
Organism: Myroides sp. JBRI-B21084 (Prokaryotes > Bacteria > Bacteroidota > Myroides)
The steps and any description are KEGG's general ones. This genome's genes are matched to them by orthology.
Class: Metabolism > Metabolism of terpenoids and polyketides

[Reactions]
3-Hydroxy-3-(4-methylpent-3-en-1-yl)glutaryl-CoA => 7-Methyl-3-oxo-6-octenoyl-CoA. 3-Hydroxy-3-(4-methylpent-3-en-1-yl)glutaryl-CoA <=> 7-Methyl-3-oxo-6-octenoyl-CoA + Acetate (R08090, EC 4.1.3.4). Catalysed by hydroxymethylglutaryl-CoA lyase: P3875_01565.
7-Methyl-3-oxo-6-octenoyl-CoA => 5-Methylhex-4-enoyl-CoA. 7-Methyl-3-oxo-6-octenoyl-CoA + CoA <=> 5-Methylhex-4-enoyl-CoA + Acetyl-CoA (R08091, EC 2.3.1.16). Catalysed by acetyl-CoA acyltransferase: P3875_06320.
5-Methyl-3-oxo-4-hexenoyl-CoA => 3-Methylcrotonyl-CoA. 5-Methyl-3-oxo-4-hexenoyl-CoA + CoA <=> 3-Methylcrotonyl-CoA + Acetyl-CoA (R08095, EC 2.3.1.16). Catalysed by acetyl-CoA acyltransferase: P3875_06320.
